AGORA2 Klebsiella pneumoniae KCTC 2242: Plant polysaccharide degradation
Organism: Klebsiella pneumoniae KCTC 2242
10 reactions and 9 genes.
Reactions are grouped by the subsystem they have in other AGORA2 strains.

reaction | equation | compartment | EC | gene rule | PMID
UDP-apiose:apigenin 7-O-beta-D-glucoside 2-O-beta-D-apiofuranosyltransferase | Apigenin 7-O-beta-D-glucoside + UDP-apiose <-> Apigenin 7-O-[beta-D-apiosyl-(1->2)-beta-D-glucoside] + H+ + UDP | cytoplasm | - | KPN2242_RS04445 | -
arabinotriose arabinosidase, periplasmatic | Arabinotriose + 2 H2O -> 3 L-arabinose | periplasm | - | - | -
ATP:L-arabinose 1-phosphotransferase | L-arabinose + ATP <-> ADP + beta-L-Arabinose 1-phosphate | cytoplasm | - | KPN2242_RS25165 or WP_002882885.1 | -
a-galactosidase (stachyose) | H2O + Stachyose <-> D-Galactose + Raffinose | cytoplasm | 3.2.1.22 | WP_014599294.1 or KPN2242_RS25115 or KPN2242_RS00615 | -
Raffinose galactohydrolase | H2O + Raffinose -> D-Galactose + Sucrose | cytoplasm | 3.2.1.22 | KPN2242_RS25115 or KPN2242_RS00615 or WP_014599294.1 | -
sucrose hydrolyzing enzyme | H2O + Sucrose -> D-Fructose + D-glucose | cytoplasm | 3.2.1.26 | - | -
raffinose hydrolyzing enzyme | H2O + Raffinose -> D-Fructose + Melibiose | cytoplasm | 3.2.1.26 | - | -
a-galactosidase (melibiose) | H2O + Melibiose -> D-Galactose + D-glucose | cytoplasm | 3.2.1.22 | WP_014599294.1 or KPN2242_RS00615 or KPN2242_RS25115 | -
Vicianin hydrolase | Benzaldehyde cyanohydrin + Vicianose <-> H2O + (R)-Vicianin | cytoplasm | - | KPN2242_RS24530 or KPN2242_RS24155 or KPN2242_RS11845 | -
Xylotetraose degradation | 4 H2O + Xylooligosaccharide, xylotetraose -> 4 aldehydo-D-xylose | cytoplasm | - | - | -

Genes: KPN2242_RS04445, KPN2242_RS25165, WP_002882885.1, WP_014599294.1, KPN2242_RS00615, KPN2242_RS25115, KPN2242_RS24530, KPN2242_RS24155, KPN2242_RS11845